A KEGG organism pathway
Organism: Salmonella enterica subsp. enterica serovar Typhi CT18 (Prokaryotes > Bacteria > Enterobacteria > Salmonella)
Projected from a reference pathway through KEGG orthologs, so not all of it need apply to this organism.

## Reaction sequence 1
(1) L-Lysine => Cadaverine. L-Lysine <=> Cadaverine + CO2 (R00462, EC 4.1.1.18). Catalysed by lysine decarboxylase: cadA (STY2806), ldcC (STY0259).
(2) Cadaverine => 5-Aminopentanal. Cadaverine + 2-Oxoglutarate <=> 5-Aminopentanal + L-Glutamate (R12214, EC 2.6.1.82). Catalysed by putrescine aminotransferase: STY3396.
(3) 5-Aminopentanal => 5-Aminopentanoate. 5-Aminopentanal + NAD+ + H2O <=> 5-Aminopentanoate + NADH + H+ (R12215, EC 1.2.1.19). Catalysed by aminobutyraldehyde dehydrogenase: STY1467.
(4) 5-Aminopentanoate <=> 5-Oxopentanoate. 5-Aminopentanoate + 2-Oxoglutarate <=> 5-Oxopentanoate + L-Glutamate (R02274, EC 2.6.1.48). Catalysed by 4-aminobutyrate aminotransferase / (S)-3-amino-2-methylpropionate transaminase / 5-aminovalerate transaminase: gabT (STY2912).
(5) 5-Oxopentanoate <=> Glutarate. 5-Oxopentanoate + NAD+ + H2O <=> Glutarate + NADH + H+ (R02401, EC 1.2.1.20). Catalysed by succinate-semialdehyde dehydrogenase / glutarate-semialdehyde dehydrogenase: gabD (STY2911).
(6) Glutarate + 2-Oxoglutarate => (S)-2-Hydroxyglutarate + Succinate. Glutarate + 2-Oxoglutarate + Oxygen <=> (S)-2-Hydroxyglutarate + Succinate + CO2 (R12216, EC 1.14.11.64). Catalysed by glutarate dioxygenase: STY2909.
(7) (S)-2-Hydroxyglutarate => 2-Oxoglutarate. (S)-2-Hydroxyglutarate + Quinone <=> 2-Oxoglutarate + Hydroquinone (R12217, EC 1.1.5.13). Catalysed by (S)-2-hydroxyglutarate dehydrogenase: ygaF (STY2910).

## Reaction sequence 2 (genes listed for only part of it)
(1) L-Lysine => 5-Aminopentanamide. Reaction R00449. No gene is listed for this step.
(2) 5-Aminopentanamide => 5-Aminopentanoate. Reaction R02273. No gene is listed for this step.
(3) 5-Aminopentanoate <=> 5-Oxopentanoate. Reaction R02274 (gabT), as in step 4 of reaction sequence 1.
(4) 5-Oxopentanoate <=> Glutarate. Reaction R02401 (gabD), as in step 5 of reaction sequence 1.
(5) Glutarate + 2-Oxoglutarate => (S)-2-Hydroxyglutarate + Succinate. Reaction R12216 (STY2909), as in step 6 of reaction sequence 1.
(6) (S)-2-Hydroxyglutarate => 2-Oxoglutarate. Reaction R12217 (ygaF), as in step 7 of reaction sequence 1.
(7) From the product of step 4: Glutarate => Glutaryl-CoA. Reaction R13035. No gene is listed for this step.
(8) Glutaryl-CoA => Crotonoyl-CoA. Reaction R02488. No gene is listed for this step.
(9) Crotonoyl-CoA => (S)-3-Hydroxybutanoyl-CoA. (S)-3-Hydroxybutanoyl-CoA <=> Crotonoyl-CoA + H2O (R03026, EC 4.2.1.17). Catalysed by 3-hydroxyacyl-CoA dehydrogenase / enoyl-CoA hydratase / 3-hydroxybutyryl-CoA epimerase: STY2620; 3-hydroxyacyl-CoA dehydrogenase / enoyl-CoA hydratase / 3-hydroxybutyryl-CoA epimerase / enoyl-CoA isomerase: fadB (STY3577).
(10) (S)-3-Hydroxybutanoyl-CoA <=> Acetoacetyl-CoA. (S)-3-Hydroxybutanoyl-CoA + NAD+ <=> Acetoacetyl-CoA + NADH + H+ (R01975, EC 1.1.1.35). Catalysed by 3-hydroxyacyl-CoA dehydrogenase / enoyl-CoA hydratase / 3-hydroxybutyryl-CoA epimerase: STY2620; 3-hydroxyacyl-CoA dehydrogenase / enoyl-CoA hydratase / 3-hydroxybutyryl-CoA epimerase / enoyl-CoA isomerase: fadB.
(11) Acetoacetyl-CoA => Acetyl-CoA. 2 Acetyl-CoA <=> CoA + Acetoacetyl-CoA (R00238, EC 2.3.1.9). Catalysed by acetyl-CoA C-acetyltransferase: yqeF (STY3164).

## Further reactions
  L-Lysine <=> D-Lysine (R00460, EC 5.1.1.10). Catalysed by amino-acid racemase: ygeA (STY3159).
  (R)-2-Hydroxyglutarate <=> 2-Oxoglutarate (R13036, EC 1.1.-.-). Catalysed by (R)-2-hydroxyglutarate dehydrogenase: STY1758.
  [Dihydrolipoyllysine-residue succinyltransferase] S-glutaryldihydrolipoyllysine => Glutaryl-CoA. Glutaryl-CoA + Enzyme N6-(dihydrolipoyl)lysine <=> CoA + [Dihydrolipoyllysine-residue succinyltransferase] S-glutaryldihydrolipoyllysine (R02571, EC 2.3.1.61). Catalysed by 2-oxoglutarate dehydrogenase E2 component (dihydrolipoamide succinyltransferase): sucB (STY0780).
  Enzyme N6-(dihydrolipoyl)lysine => Enzyme N6-(lipoyl)lysine. Enzyme N6-(dihydrolipoyl)lysine + NAD+ <=> Enzyme N6-(lipoyl)lysine + NADH + H+ (R07618, EC 1.8.1.4). Catalysed by dihydrolipoyl dehydrogenase: lpdA (STY0177).
  D-Lysine => Cadaverine. D-Lysine <=> Cadaverine + CO2 (R12305, EC 4.1.1.116). Catalysed by D-ornithine/D-lysine decarboxylase: STY2590.

This pathway is Lysine degradation - Salmonella enterica subsp. enterica serovar Typhi CT18.
KEGG pathway sty00310
Class: Metabolism > Amino acid metabolism

## Modules complete in this genome
  Lysine degradation, bacteria, L-lysine => succinate (M00956)
